AGORA2 Campylobacter coli 1148: Glutathione metabolism
Organism: Campylobacter coli 1148
7 reactions and 5 genes.

- L-gamma-Glutamyl-L-amino acid ⇌ 5-oxoprolinate + L-2-Amino acid in the cytosol. (5-L-Glutamyl)-L-amino-acid 5-glutamyltransferase (cyclizing), encoded by FOC43_RS02485 [WP_002779070.1].
- L-cysteinylglycine + H2O → L-cysteine + Glycine in the cytosol. Alanyl Aminopeptidase (Cys-Gly) (EC 3.4.11.1, 3.4.11.2, 3.4.11.23, 3.4.13.-, 3.4.13.18), encoded by CCO25_RS03500 or CCO25_RS05750 or CCO25_RS05820.
- ATP + L-cysteine + L-glutamate → ADP + gamma-L-Glutamyl-L-cysteine + H+ + phosphate in the cytosol. Gamma-Glutamylcysteine Synthetase (EC 6.3.2.2), no gene assigned.
- ATP + gamma-L-Glutamyl-L-cysteine + Glycine → ADP + Reduced glutathione + H+ + phosphate in the cytosol. Glutathione Synthetase (EC 6.3.2.3), no gene assigned.
- gamma-L-Glutamyl-L-cysteine → 5-oxoprolinate + L-cysteine in the cytosol. (5-L-Glutamyl)-L-Amino-Acid 5-Glutamyltransferase (Cyclizing) (EC 2.3.2.4), encoded by FOC43_RS02485 [WP_002779070.1].
- L-cysteinylglycine + L-glutamate → Reduced glutathione + H2O in the cytosol. Gamma-glutamyltransferase (EC 2.3.2.2), no gene assigned.
- N1,N8-Bis(glutathionyl)spermidine + Hydroperoxide ⇌ H2O + ROH + Trypanothione disulfide in the cytosol. trypanothione:hydroperoxide oxidoreductase, encoded by bcp [WP_002778035.1].

Genes: FOC43_RS02485, CCO25_RS03500, CCO25_RS05750, CCO25_RS05820, bcp